One subsystem of blankName (saracardoso/Metabolic_Models), a genome-scale metabolic model of Homo sapiens: 4034 reactions and 586 genes (part 15 of 20).

- H+ [extracellular] + Glutaminyl-Arginyl-Leucine [extracellular] -> H+ [cytosol] + Glutaminyl-Arginyl-Leucine [cytosol]. Transport of GluArgLeu, Extracellular, encoded by SLC15A1 or SLC15A2. Closed in the default model.
- H+ [extracellular] + Glutaminyl-Asparaginyl-Leucine [extracellular] -> H+ [cytosol] + Glutaminyl-Asparaginyl-Leucine [cytosol]. Transport of GluAsnLeu, Extracellular, encoded by SLC15A1 or SLC15A2. Closed in the default model.
- H+ [extracellular] + Glutamyl-Glutamate [extracellular] -> H+ [cytosol] + Glutamyl-Glutamate [cytosol]. Transport of GluGlu, Extracellular, encoded by SLC15A1 or SLC15A2. Closed in the default model.
- H+ [extracellular] + Glutamyl-Isoleucyl-Lysine [extracellular] -> H+ [cytosol] + Glutamyl-Isoleucyl-Lysine [cytosol]. Transport of GluIleLys, Extracellular, encoded by SLC15A1 or SLC15A2. Closed in the default model.
- H+ [extracellular] + Glutamyl-Leucine [extracellular] -> H+ [cytosol] + Glutamyl-Leucine [cytosol]. Transport of GluLeu, Extracellular, encoded by SLC15A1 or SLC15A2. Closed in the default model.
- H+ [extracellular] + Glutamyl-Methionine [extracellular] -> H+ [cytosol] + Glutamyl-Methionine [cytosol]. Transport of GluMet, Extracellular, encoded by SLC15A1 or SLC15A2. Closed in the default model.
- H+ [extracellular] + Glutamyl-Methioninyl-Histidine [extracellular] -> H+ [cytosol] + Glutamyl-Methioninyl-Histidine [cytosol]. Transport of GluMetHis, Extracellular, encoded by SLC15A1 or SLC15A2. Closed in the default model.
- H+ [extracellular] + Glutamyl-Threonine [extracellular] -> H+ [cytosol] + Glutamyl-Threonine [cytosol]. Transport of GluThr, Extracellular, encoded by SLC15A1 or SLC15A2. Closed in the default model.
- H+ [extracellular] + Glutamyl-Threonyl-Lysine [extracellular] -> H+ [cytosol] + Glutamyl-Threonyl-Lysine [cytosol]. Transport of GluThrLys, Extracellular, encoded by SLC15A1 or SLC15A2. Closed in the default model.
- H+ [extracellular] + Glutamyl-Tryptophanyl-Alanine [extracellular] -> H+ [cytosol] + Glutamyl-Tryptophanyl-Alanine [cytosol]. Transport of GluTrpAla, Extracellular, encoded by SLC15A1 or SLC15A2. Closed in the default model.
- H+ [extracellular] + Glycyl-Histidyl-Asparagine [extracellular] -> H+ [cytosol] + Glycyl-Histidyl-Asparagine [cytosol]. Transport of GlyHisAsn, Extracellular, encoded by SLC15A1 or SLC15A2. Closed in the default model.
- H+ [extracellular] + Glycyl-Histidyl-Lysine [extracellular] -> H+ [cytosol] + Glycyl-Histidyl-Lysine [cytosol]. Transport of GlyHisLys, Extracellular, encoded by SLC15A1 or SLC15A2. Closed in the default model.
- H+ [extracellular] + Glycyl-Lysyl-Cysteine [extracellular] -> H+ [cytosol] + Glycyl-Lysyl-Cysteine [cytosol]. Transport of GlyLysCys, Extracellular, encoded by SLC15A1 or SLC15A2. Closed in the default model.
- H+ [extracellular] + Glycyl-Lysyl-Phenylalanine [extracellular] -> H+ [cytosol] + Glycyl-Lysyl-Phenylalanine [cytosol]. Transport of GlyLysPhe, Extracellular, encoded by SLC15A1 or SLC15A2. Closed in the default model.
- H+ [extracellular] + Glycyl-Tyrosyl-Lysine [extracellular] -> H+ [cytosol] + Glycyl-Tyrosyl-Lysine [cytosol]. Transport of GlytyrLys, Extracellular, encoded by SLC15A1 or SLC15A2. Closed in the default model.
- H+ [extracellular] + Glycyl-Valyl-Histidine [extracellular] -> H+ [cytosol] + Glycyl-Valyl-Histidine [cytosol]. Transport of GlyValHis, Extracellular, encoded by SLC15A1 or SLC15A2. Closed in the default model.
- H+ [extracellular] + Histidyl-Arginyl-Cysteine [extracellular] -> H+ [cytosol] + Histidyl-Arginyl-Cysteine [cytosol]. Transport of HisArgCys, Extracellular, encoded by SLC15A1 or SLC15A2. Closed in the default model.
- H+ [extracellular] + Histidyl-Arginyl-Serine [extracellular] -> H+ [cytosol] + Histidyl-Arginyl-Serine [cytosol]. Transport of HisArgSer, Extracellular, encoded by SLC15A1 or SLC15A2. Closed in the default model.
- H+ [extracellular] + Histidyl-Aspartate [extracellular] -> H+ [cytosol] + Histidyl-Aspartate [cytosol]. Transport of HisAsp, Extracellular, encoded by SLC15A1 or SLC15A2. Closed in the default model.
- H+ [extracellular] + Histidyl-Cystyl-Cysteine [extracellular] -> H+ [cytosol] + Histidyl-Cystyl-Cysteine [cytosol]. Transport of HisCysCys, Extracellular, encoded by SLC15A1 or SLC15A2. Closed in the default model.
- H+ [extracellular] + Histidyl-Glutaminyl-Alanine [extracellular] -> H+ [cytosol] + Histidyl-Glutaminyl-Alanine [cytosol]. Transport of HisGlnAla, Extracellular, encoded by SLC15A1 or SLC15A2. Closed in the default model.
- H+ [extracellular] + Histidyl-Glutamate [extracellular] -> H+ [cytosol] + Histidyl-Glutamate [cytosol]. Transport of HisGlu, Extracellular, encoded by SLC15A1 or SLC15A2. Closed in the default model.
- H+ [extracellular] + Histidyl-Glutamyl-Glutamine [extracellular] -> H+ [cytosol] + Histidyl-Glutamyl-Glutamine [cytosol]. Transport of HisGluGln, Extracellular, encoded by SLC15A1 or SLC15A2. Closed in the default model.
- H+ [extracellular] + Histidyl-Lysyl-Lysine [extracellular] -> H+ [cytosol] + Histidyl-Lysyl-Lysine [cytosol]. Transport of HisGlyLys, Extracellular, encoded by SLC15A1 or SLC15A2. Closed in the default model.
- H+ [extracellular] + Histidyl-Histidyl-Lysine [extracellular] -> H+ [cytosol] + Histidyl-Histidyl-Lysine [cytosol]. Transport of HisHisLys, Extracellular, encoded by SLC15A1 or SLC15A2. Closed in the default model.
- H+ [extracellular] + Histidyl-Lysyl-Alanine [extracellular] -> H+ [cytosol] + Histidyl-Lysyl-Alanine [cytosol]. Transport of HisLysAla, Extracellular, encoded by SLC15A1 or SLC15A2. Closed in the default model.
- H+ [extracellular] + Histidyl-Lysyl-Glutamate [extracellular] -> H+ [cytosol] + Histidyl-Lysyl-Glutamate [cytosol]. Transport of HisLysGlu, Extracellular, encoded by SLC15A1 or SLC15A2. Closed in the default model.
- H+ [extracellular] + Histidyl-Lysyl-Isoleucine [extracellular] -> H+ [cytosol] + Histidyl-Lysyl-Isoleucine [cytosol]. Transport of HisLysIle, Extracellular, encoded by SLC15A1 or SLC15A2. Closed in the default model.
- H+ [extracellular] + Histidyl-Lysyl-Threonine [extracellular] -> H+ [cytosol] + Histidyl-Lysyl-Threonine [cytosol]. Transport of HisLysThr, Extracellular, encoded by SLC15A1 or SLC15A2. Closed in the default model.
- H+ [extracellular] + Histidyl-Lysyl-Valine [extracellular] -> H+ [cytosol] + Histidyl-Lysyl-Valine [cytosol]. Transport of HisLysVal, Extracellular, encoded by SLC15A1 or SLC15A2. Closed in the default model.
- H+ [extracellular] + Histidyl-Methionine [extracellular] -> H+ [cytosol] + Histidyl-Methionine [cytosol]. Transport of HisMet, Extracellular, encoded by SLC15A1 or SLC15A2. Closed in the default model.
- H+ [extracellular] + Histidyl-Methionyl-Glutamine [extracellular] -> H+ [cytosol] + Histidyl-Methionyl-Glutamine [cytosol]. Transport of HisMetGln, Extracellular, encoded by SLC15A1 or SLC15A2. Closed in the default model.
- H+ [extracellular] + Histidyl-Phenylalanyl-Arginine [extracellular] -> H+ [cytosol] + Histidyl-Phenylalanyl-Arginine [cytosol]. Transport of HisPheArg, Extracellular, encoded by SLC15A1 or SLC15A2. Closed in the default model.
- H+ [extracellular] + Histidyl-Prolyl-Lysine [extracellular] -> H+ [cytosol] + Histidyl-Prolyl-Lysine [cytosol]. Transport of HisProLys, Extracellular, encoded by SLC15A1 or SLC15A2. Closed in the default model.
- H+ [extracellular] + Histidyl-Tryptophanyl-Histidine [extracellular] -> H+ [cytosol] + Histidyl-Tryptophanyl-Histidine [cytosol]. Transport of HisTrpHis, Extracellular, encoded by SLC15A1 or SLC15A2. Closed in the default model.
- H+ [extracellular] + Isoleucyl-Arginyl-Isoleucine [extracellular] -> H+ [cytosol] + Isoleucyl-Arginyl-Isoleucine [cytosol]. Transport of IleArgIle, Extracellular, encoded by SLC15A1 or SLC15A2. Closed in the default model.
- H+ [extracellular] + Isoleucyl-Asparaginyl-Histidine [extracellular] -> H+ [cytosol] + Isoleucyl-Asparaginyl-Histidine [cytosol]. Transport of IleAsnHis, Extracellular, encoded by SLC15A1 or SLC15A2. Closed in the default model.
- H+ [extracellular] + Isolecyl-Aspartate [extracellular] -> H+ [cytosol] + Isolecyl-Aspartate [cytosol]. Transport of IleAsp, Extracellular, encoded by SLC15A1 or SLC15A2. Closed in the default model.
- H+ [extracellular] + Isolecyl-Glutaminyl-Glutamate [extracellular] -> H+ [cytosol] + Isolecyl-Glutaminyl-Glutamate [cytosol]. Transport of IleGlnGlu, Extracellular, encoded by SLC15A1 or SLC15A2. Closed in the default model.
- H+ [extracellular] + Isolecyl-Glycyl-Arginine [extracellular] -> H+ [cytosol] + Isolecyl-Glycyl-Arginine [cytosol]. Transport of IleGlyArg, Extracellular, encoded by SLC15A1 or SLC15A2. Closed in the default model.
- H+ [extracellular] + Isolecyl-Prolyl-Lysine [extracellular] -> H+ [cytosol] + Isolecyl-Prolyl-Lysine [cytosol]. Transport of IleProLys, Extracellular, encoded by SLC15A1 or SLC15A2. Closed in the default model.
- H+ [extracellular] + Isolecyl-Seryl-Arginine [extracellular] -> H+ [cytosol] + Isolecyl-Seryl-Arginine [cytosol]. Transport of IleSerArg, Extracellular, encoded by SLC15A1 or SLC15A2. Closed in the default model.
- H+ [extracellular] + Isolecyl-Tryptophanyl-Tyrosine [extracellular] -> H+ [cytosol] + Isolecyl-Tryptophanyl-Tyrosine [cytosol]. Transport of IleTrptyr, Extracellular, encoded by SLC15A1 or SLC15A2. Closed in the default model.
- H+ [extracellular] + Leucyl-Alanyl-Arginine [extracellular] -> H+ [cytosol] + Leucyl-Alanyl-Arginine [cytosol]. Transport of LeuAlaArg, Extracellular, encoded by SLC15A1 or SLC15A2. Closed in the default model.
- H+ [extracellular] + Leucyl-Asparaginyl-Aspartate [extracellular] -> H+ [cytosol] + Leucyl-Asparaginyl-Aspartate [cytosol]. Transport of LeuAsnAsp, Extracellular, encoded by SLC15A1 or SLC15A2. Closed in the default model.
- H+ [extracellular] + Leucyl-Aspartyl-Lysine [extracellular] -> H+ [cytosol] + Leucyl-Aspartyl-Lysine [cytosol]. Transport of LeuAspLys, Extracellular, encoded by SLC15A1 or SLC15A2. Closed in the default model.
- H+ [extracellular] + Leucyl-Leucyl-Tryptophan [extracellular] -> H+ [cytosol] + Leucyl-Leucyl-Tryptophan [cytosol]. Transport of LeuLeuTrp, Extracellular, encoded by SLC15A1 or SLC15A2. Closed in the default model.
- H+ [extracellular] + Leucyl-Proline [extracellular] -> H+ [cytosol] + Leucyl-Proline [cytosol]. Transport of LeuPro, Extracellular, encoded by SLC15A1 or SLC15A2. Closed in the default model.
- H+ [extracellular] + Leucyl-Prolyl-Arginine [extracellular] -> H+ [cytosol] + Leucyl-Prolyl-Arginine [cytosol]. Transport of LeuProArg, Extracellular, encoded by SLC15A1 or SLC15A2. Closed in the default model.
- H+ [extracellular] + Leucyl-Seryl-Tryptophan [extracellular] -> H+ [cytosol] + Leucyl-Seryl-Tryptophan [cytosol]. Transport of LeuSerTrp, Extracellular, encoded by SLC15A1 or SLC15A2. Closed in the default model.
- H+ [extracellular] + Leucyl-Tryptophan [extracellular] -> H+ [cytosol] + Leucyl-Tryptophan [cytosol]. Transport of LeuTrp, Extracellular, encoded by SLC15A1 or SLC15A2. Closed in the default model.
- H+ [extracellular] + Leucyl-Tryptophanyl-Arginine [extracellular] -> H+ [cytosol] + Leucyl-Tryptophanyl-Arginine [cytosol]. Transport of LeuTrpArg, Extracellular, encoded by SLC15A1 or SLC15A2. Closed in the default model.
- H+ [extracellular] + Leucyl-Tyrosyl-Tyrosine [extracellular] -> H+ [cytosol] + Leucyl-Tyrosyl-Tyrosine [cytosol]. Transport of Leutyrtyr, Extracellular, encoded by SLC15A1 or SLC15A2. Closed in the default model.
- H+ [extracellular] + Leucyl-Valine [extracellular] -> H+ [cytosol] + Leucyl-Valine [cytosol]. Transport of LeuVal, Extracellular, encoded by SLC15A1 or SLC15A2. Closed in the default model.
- H+ [extracellular] + Lysyl-Arginyl-Leucine [extracellular] -> H+ [cytosol] + Lysyl-Arginyl-Leucine [cytosol]. Transport of LysArgLeu, Extracellular, encoded by SLC15A1 or SLC15A2. Closed in the default model.
- H+ [extracellular] + Lysyl-Cysteinyl-Histidine [extracellular] -> H+ [cytosol] + Lysyl-Cysteinyl-Histidine [cytosol]. Transport of LysCysHis, Extracellular, encoded by SLC15A1 or SLC15A2. Closed in the default model.
- H+ [extracellular] + Lysyl-Glutaminyl-Phenylalanine [extracellular] -> H+ [cytosol] + Lysyl-Glutaminyl-Phenylalanine [cytosol]. Transport of LysGlnPhe, Extracellular, encoded by SLC15A1 or SLC15A2. Closed in the default model.
- H+ [extracellular] + Lysyl-Glutamyl-Glutamate [extracellular] -> H+ [cytosol] + Lysyl-Glutamyl-Glutamate [cytosol]. Transport of LysGluGlu, Extracellular, encoded by SLC15A1 or SLC15A2. Closed in the default model.
- H+ [extracellular] + Lysyl-Lysyl-Lysine [extracellular] -> H+ [cytosol] + Lysyl-Lysyl-Lysine [cytosol]. Transport of LysLysLys, Extracellular, encoded by SLC15A1 or SLC15A2. Closed in the default model.
- H+ [extracellular] + Lysyl-Phenylalanyl-Isoleucine [extracellular] -> H+ [cytosol] + Lysyl-Phenylalanyl-Isoleucine [cytosol]. Transport of LysPheIle, Extracellular, encoded by SLC15A1 or SLC15A2. Closed in the default model.
- H+ [extracellular] + Lysyl-Tryptophanyl-Arginine [extracellular] -> H+ [cytosol] + Lysyl-Tryptophanyl-Arginine [cytosol]. Transport of LysTrpArg, Extracellular, encoded by SLC15A1 or SLC15A2. Closed in the default model.
- H+ [extracellular] + Lysyl-Tyrosyl-Isoleucine [extracellular] -> H+ [cytosol] + Lysyl-Tyrosyl-Isoleucine [cytosol]. Transport of LystyrIle, Extracellular, encoded by SLC15A1 or SLC15A2. Closed in the default model.
- H+ [extracellular] + Lysyl-Valyl-Phenylalanine [extracellular] -> H+ [cytosol] + Lysyl-Valyl-Phenylalanine [cytosol]. Transport of LysValPhe, Extracellular, encoded by SLC15A1 or SLC15A2. Closed in the default model.
- H+ [extracellular] + Lysyl-Valyl-Tryptophan [extracellular] -> H+ [cytosol] + Lysyl-Valyl-Tryptophan [cytosol]. Transport of LysValTrp, Extracellular, encoded by SLC15A1 or SLC15A2. Closed in the default model.
- H+ [extracellular] + Methionyl-Arginyl-Leucine [extracellular] -> H+ [cytosol] + Methionyl-Arginyl-Leucine [cytosol]. Transport of MetArgLeu, Extracellular, encoded by SLC15A1 or SLC15A2. Closed in the default model.
- H+ [extracellular] + Methionyl-Asparaginyl-Tyrosine [extracellular] -> H+ [cytosol] + Methionyl-Asparaginyl-Tyrosine [cytosol]. Transport of MetAsntyr, Extracellular, encoded by SLC15A1 or SLC15A2. Closed in the default model.
- H+ [extracellular] + Methionyl-Glutaminyl-Tyrosine [extracellular] -> H+ [cytosol] + Methionyl-Glutaminyl-Tyrosine [cytosol]. Transport of MetGlntyr, Extracellular, encoded by SLC15A1 or SLC15A2. Closed in the default model.
- H+ [extracellular] + Methionyl-Glycyl-Arginine [extracellular] -> H+ [cytosol] + Methionyl-Glycyl-Arginine [cytosol]. Transport of MetGlyArg, Extracellular, encoded by SLC15A1 or SLC15A2. Closed in the default model.
- H+ [extracellular] + Methionyl-Histidyl-Lysine [extracellular] -> H+ [cytosol] + Methionyl-Histidyl-Lysine [cytosol]. Transport of MetHisLys, Extracellular, encoded by SLC15A1 or SLC15A2. Closed in the default model.
- H+ [extracellular] + Methionyl-Methionyl-Isoleucine [extracellular] -> H+ [cytosol] + Methionyl-Methionyl-Isoleucine [cytosol]. Transport of MetMetIle, Extracellular, encoded by SLC15A1 or SLC15A2. Closed in the default model.
- H+ [extracellular] + Methionyl-Phenylalanyl-Arginine [extracellular] -> H+ [cytosol] + Methionyl-Phenylalanyl-Arginine [cytosol]. Transport of MetPheArg, Extracellular, encoded by SLC15A1 or SLC15A2. Closed in the default model.
- H+ [extracellular] + Methionyl-Tryptophanyl-Phenylalanine [extracellular] -> H+ [cytosol] + Methionyl-Tryptophanyl-Phenylalanine [cytosol]. Transport of MetTrpPhe, Extracellular, encoded by SLC15A1 or SLC15A2. Closed in the default model.
- H+ [extracellular] + Phenylalanyl-Asparaginyl-Methionine [extracellular] -> H+ [cytosol] + Phenylalanyl-Asparaginyl-Methionine [cytosol]. Transport of PheAsnMet, Extracellular, encoded by SLC15A1 or SLC15A2. Closed in the default model.
- H+ [extracellular] + Phenylalanyl-Aspartate [extracellular] -> H+ [cytosol] + Phenylalanyl-Aspartate [cytosol]. Transport of PheAsp, Extracellular, encoded by SLC15A1 or SLC15A2. Closed in the default model.
- H+ [extracellular] + Phenylalanyl-Glutaminyl-Phenylalanine [extracellular] -> H+ [cytosol] + Phenylalanyl-Glutaminyl-Phenylalanine [cytosol]. Transport of PheGlnPhe, Extracellular, encoded by SLC15A1 or SLC15A2. Closed in the default model.
- H+ [extracellular] + Phenylalanyl-Leucine [extracellular] -> H+ [cytosol] + Phenylalanyl-Leucine [cytosol]. Transport of PheLeu, Extracellular, encoded by SLC15A1 or SLC15A2. Closed in the default model.
- H+ [extracellular] + Phenylalanyl-Leucyl-Aspartate [extracellular] -> H+ [cytosol] + Phenylalanyl-Leucyl-Aspartate [cytosol]. Transport of PheLeuAsp, Extracellular, encoded by SLC15A1 or SLC15A2. Closed in the default model.
- H+ [extracellular] + Phenylalanyl-Leucyl-Histidine [extracellular] -> H+ [cytosol] + Phenylalanyl-Leucyl-Histidine [cytosol]. Transport of PheLeuHis, Extracellular, encoded by SLC15A1 or SLC15A2. Closed in the default model.
- H+ [extracellular] + Phenylalanyl-Lysyl-Alanine [extracellular] -> H+ [cytosol] + Phenylalanyl-Lysyl-Alanine [cytosol]. Transport of PheLysAla, Extracellular, encoded by SLC15A1 or SLC15A2. Closed in the default model.
- H+ [extracellular] + Phenylalanyl-Lysyl-Proline [extracellular] -> H+ [cytosol] + Phenylalanyl-Lysyl-Proline [cytosol]. Transport of PheLysPro, Extracellular, encoded by SLC15A1 or SLC15A2. Closed in the default model.
- H+ [extracellular] + Phenylalanyl-Phenylalanine [extracellular] -> H+ [cytosol] + Phenylalanyl-Phenylalanine [cytosol]. Transport of PhePhe, Extracellular, encoded by SLC15A1 or SLC15A2. Closed in the default model.
- H+ [extracellular] + Phenylalanyl-Phenylalaninyl-Asparagine [extracellular] -> H+ [cytosol] + Phenylalanyl-Phenylalaninyl-Asparagine [cytosol]. Transport of PhePheAsn, Extracellular, encoded by SLC15A1 or SLC15A2. Closed in the default model.
- H+ [extracellular] + Phenylalanyl-Phenylalaninyl-Threonine [extracellular] -> H+ [cytosol] + Phenylalanyl-Phenylalaninyl-Threonine [cytosol]. Transport of PhePheThr, Extracellular, encoded by SLC15A1 or SLC15A2. Closed in the default model.
- H+ [extracellular] + Phenylalanyl-Prolyl-Arginine [extracellular] -> H+ [cytosol] + Phenylalanyl-Prolyl-Arginine [cytosol]. Transport of PheProArg, Extracellular, encoded by SLC15A1 or SLC15A2. Closed in the default model.
- H+ [extracellular] + Phenylalanyl-Seryl-Tryptophan [extracellular] -> H+ [cytosol] + Phenylalanyl-Seryl-Tryptophan [cytosol]. Transport of PheSerTrp, Extracellular, encoded by SLC15A1 or SLC15A2. Closed in the default model.
- H+ [extracellular] + Phenylalanyl-Threonyl-Lysine [extracellular] -> H+ [cytosol] + Phenylalanyl-Threonyl-Lysine [cytosol]. Transport of PheThrLys, Extracellular, encoded by SLC15A1 or SLC15A2. Closed in the default model.
- H+ [extracellular] + Phenylalanyl-Tryptophanyl-Leucine [extracellular] -> H+ [cytosol] + Phenylalanyl-Tryptophanyl-Leucine [cytosol]. Transport of PheTrpLeu, Extracellular, encoded by SLC15A1 or SLC15A2. Closed in the default model.
- H+ [extracellular] + Phenylalanyl-Tyrosine [extracellular] -> H+ [cytosol] + Phenylalanyl-Tyrosine [cytosol]. Transport of Phetyr, Extracellular, encoded by SLC15A1 or SLC15A2. Closed in the default model.
- H+ [extracellular] + Phenylalanyl-Tyrosinyl-Glutamine [extracellular] -> H+ [cytosol] + Phenylalanyl-Tyrosinyl-Glutamine [cytosol]. Transport of PhetyrGln, Extracellular, encoded by SLC15A1 or SLC15A2. Closed in the default model.
- H+ [extracellular] + Phenylalanyl-Tyrosinyl-Lysine [extracellular] -> H+ [cytosol] + Phenylalanyl-Tyrosinyl-Lysine [cytosol]. Transport of PhetyrLys, Extracellular, encoded by SLC15A1 or SLC15A2. Closed in the default model.
- H+ [extracellular] + Prolyl-Arginyl-Aspartate [extracellular] -> H+ [cytosol] + Prolyl-Arginyl-Aspartate [cytosol]. Transport of ProArgAsp, Extracellular, encoded by SLC15A1 or SLC15A2. Closed in the default model.
- H+ [extracellular] + Prolyl-Arginyl-Cysteine [extracellular] -> H+ [cytosol] + Prolyl-Arginyl-Cysteine [cytosol]. Transport of ProArgCys, Extracellular, encoded by SLC15A1 or SLC15A2. Closed in the default model.
- H+ [extracellular] + Prolyl-Asparaginyl-Cysteine [extracellular] -> H+ [cytosol] + Prolyl-Asparaginyl-Cysteine [cytosol]. Transport of ProAsnCys, Extracellular, encoded by SLC15A1 or SLC15A2. Closed in the default model.
- H+ [extracellular] + Prolyl-Cysteine [extracellular] -> H+ [cytosol] + Prolyl-Cysteine [cytosol]. Transport of ProCys, Extracellular, encoded by SLC15A1 or SLC15A2. Closed in the default model.
- H+ [extracellular] + Prolyl-Glutaminyl-Proline [extracellular] -> H+ [cytosol] + Prolyl-Glutaminyl-Proline [cytosol]. Transport of ProGlnPro, Extracellular, encoded by SLC15A1 or SLC15A2. Closed in the default model.
- H+ [extracellular] + Prolyl-Glutamatsyl-Lysine [extracellular] -> H+ [cytosol] + Prolyl-Glutamatsyl-Lysine [cytosol]. Transport of ProGluLys, Extracellular, encoded by SLC15A1 or SLC15A2. Closed in the default model.
- H+ [extracellular] + Prolyl-Histidine [extracellular] -> H+ [cytosol] + Prolyl-Histidine [cytosol]. Transport of ProHis, Extracellular, encoded by SLC15A1 or SLC15A2. Closed in the default model.
- H+ [extracellular] + Prolyl-Histidyl-Tyrosine [extracellular] -> H+ [cytosol] + Prolyl-Histidyl-Tyrosine [cytosol]. Transport of ProHistyr, Extracellular, encoded by SLC15A1 or SLC15A2. Closed in the default model.
- H+ [extracellular] + Prolyl-Leucyl-Arginine [extracellular] -> H+ [cytosol] + Prolyl-Leucyl-Arginine [cytosol]. Transport of ProLeuArg, Extracellular, encoded by SLC15A1 or SLC15A2. Closed in the default model.
- H+ [extracellular] + Prolyl-Lysyl-Proline [extracellular] -> H+ [cytosol] + Prolyl-Lysyl-Proline [cytosol]. Transport of ProLysPro, Extracellular, encoded by SLC15A1 or SLC15A2. Closed in the default model.
- H+ [extracellular] + Prolyl-Phenylalanine [extracellular] -> H+ [cytosol] + Prolyl-Phenylalanine [cytosol]. Transport of ProPhe, Extracellular, encoded by SLC15A1 or SLC15A2. Closed in the default model.
- H+ [extracellular] + Prolyl-Prolyl-Arginine [extracellular] -> H+ [cytosol] + Prolyl-Prolyl-Arginine [cytosol]. Transport of ProProArg, Extracellular, encoded by SLC15A1 or SLC15A2. Closed in the default model.
- H+ [extracellular] + Prolyl-Prolyl-Proline [extracellular] -> H+ [cytosol] + Prolyl-Prolyl-Proline [cytosol]. Transport of ProProPro, Extracellular, encoded by SLC15A1 or SLC15A2. Closed in the default model.
- H+ [extracellular] + Prolyl-Tryptophanyl-Lysine [extracellular] -> H+ [cytosol] + Prolyl-Tryptophanyl-Lysine [cytosol]. Transport of ProTrpLys, Extracellular, encoded by SLC15A1 or SLC15A2. Closed in the default model.
- H+ [extracellular] + Prolyl-Tryptophanyl-Threonine [extracellular] -> H+ [cytosol] + Prolyl-Tryptophanyl-Threonine [cytosol]. Transport of ProTrpThr, Extracellular, encoded by SLC15A1 or SLC15A2. Closed in the default model.
- H+ [extracellular] + Prolyl-Valyl-Glutamine [extracellular] -> H+ [cytosol] + Prolyl-Valyl-Glutamine [cytosol]. Transport of ProValGln, Extracellular, encoded by SLC15A1 or SLC15A2. Closed in the default model.
- H+ [extracellular] + Seryl-Arginyl-Alanine [extracellular] -> H+ [cytosol] + Seryl-Arginyl-Alanine [cytosol]. Transport of SerArgAla, Extracellular, encoded by SLC15A1 or SLC15A2. Closed in the default model.
- H+ [extracellular] + Seryl-Arginyl-Tryptophan [extracellular] -> H+ [cytosol] + Seryl-Arginyl-Tryptophan [cytosol]. Transport of SerArgTrp, Extracellular, encoded by SLC15A1 or SLC15A2. Closed in the default model.
- H+ [extracellular] + Seryl-Cysteinyl-Arginine [extracellular] -> H+ [cytosol] + Seryl-Cysteinyl-Arginine [cytosol]. Transport of SerCysArg, Extracellular, encoded by SLC15A1 or SLC15A2. Closed in the default model.
- H+ [extracellular] + Seryl-Glycyl-Glutamate [extracellular] -> H+ [cytosol] + Seryl-Glycyl-Glutamate [cytosol]. Transport of SerGlyGlu, Extracellular, encoded by SLC15A1 or SLC15A2. Closed in the default model.
- H+ [extracellular] + Seryl-Lysyl-Histidine [extracellular] -> H+ [cytosol] + Seryl-Lysyl-Histidine [cytosol]. Transport of SerLysHis, Extracellular, encoded by SLC15A1 or SLC15A2. Closed in the default model.
- H+ [extracellular] + Seryl-Phenylalanyl-Lysine [extracellular] -> H+ [cytosol] + Seryl-Phenylalanyl-Lysine [cytosol]. Transport of SerPheLys, Extracellular, encoded by SLC15A1 or SLC15A2. Closed in the default model.
- H+ [extracellular] + Seryl-Tryptophanyl-Histidine [extracellular] -> H+ [cytosol] + Seryl-Tryptophanyl-Histidine [cytosol]. Transport of SerTrpHis, Extracellular, encoded by SLC15A1 or SLC15A2. Closed in the default model.
- H+ [extracellular] + Threonyl-Arginyl-Tyrosine [extracellular] -> H+ [cytosol] + Threonyl-Arginyl-Tyrosine [cytosol]. Transport of ThrArgtyr, Extracellular, encoded by SLC15A1 or SLC15A2. Closed in the default model.
- H+ [extracellular] + Threonyl-Asparaginyl-Tyrosine [extracellular] -> H+ [cytosol] + Threonyl-Asparaginyl-Tyrosine [cytosol]. Transport of ThrAsntyr, Extracellular, encoded by SLC15A1 or SLC15A2. Closed in the default model.
- H+ [extracellular] + Threonyl-Glutaminyl-Glutamate [extracellular] -> H+ [cytosol] + Threonyl-Glutaminyl-Glutamate [cytosol]. Transport of ThrGlnGlu, Extracellular, encoded by SLC15A1 or SLC15A2. Closed in the default model.
- H+ [extracellular] + Threonyl-Glutaminyl-Tyrosine [extracellular] -> H+ [cytosol] + Threonyl-Glutaminyl-Tyrosine [cytosol]. Transport of ThrGlntyr, Extracellular, encoded by SLC15A1 or SLC15A2. Closed in the default model.
- H+ [extracellular] + Threonyl-Histidinyl-Histidine [extracellular] -> H+ [cytosol] + Threonyl-Histidinyl-Histidine [cytosol]. Transport of ThrHisHis, Extracellular, encoded by SLC15A1 or SLC15A2. Closed in the default model.
- H+ [extracellular] + Threonyl-Isoleucyl-Arginine [extracellular] -> H+ [cytosol] + Threonyl-Isoleucyl-Arginine [cytosol]. Transport of ThrIleArg, Extracellular, encoded by SLC15A1 or SLC15A2. Closed in the default model.
- H+ [extracellular] + Threonyl-Methionyl-Arginine [extracellular] -> H+ [cytosol] + Threonyl-Methionyl-Arginine [cytosol]. Transport of ThrMetArg, Extracellular, encoded by SLC15A1 or SLC15A2. Closed in the default model.
- H+ [extracellular] + Threonyl-Phenylalanyl-Arginine [extracellular] -> H+ [cytosol] + Threonyl-Phenylalanyl-Arginine [cytosol]. Transport of ThrPheArg, Extracellular, encoded by SLC15A1 or SLC15A2. Closed in the default model.
- H+ [extracellular] + Threonyl-Seryl-Arginine [extracellular] -> H+ [cytosol] + Threonyl-Seryl-Arginine [cytosol]. Transport of ThrSerArg, Extracellular, encoded by SLC15A1 or SLC15A2. Closed in the default model.
- H+ [extracellular] + Threonyl-Threonyl-Arginine [extracellular] -> H+ [cytosol] + Threonyl-Threonyl-Arginine [cytosol]. Transport of ThrThrArg, Extracellular, encoded by SLC15A1 or SLC15A2. Closed in the default model.
- H+ [extracellular] + Threonyl-Tyrosyl-Methionine [extracellular] -> H+ [cytosol] + Threonyl-Tyrosyl-Methionine [cytosol]. Transport of ThrtyrMet, Extracellular, encoded by SLC15A1 or SLC15A2. Closed in the default model.
- H+ [extracellular] + Tryptophanyl-Alanyl-Proline [extracellular] -> H+ [cytosol] + Tryptophanyl-Alanyl-Proline [cytosol]. Transport of TrpAlaPro, Extracellular, encoded by SLC15A1 or SLC15A2. Closed in the default model.
- H+ [extracellular] + Tryptophanyl-Arginyl-Alanine [extracellular] -> H+ [cytosol] + Tryptophanyl-Arginyl-Alanine [cytosol]. Transport of TrpArgAla, Extracellular, encoded by SLC15A1 or SLC15A2. Closed in the default model.
- H+ [extracellular] + Tryptophanyl-Aspartyl-Aspartate [extracellular] -> H+ [cytosol] + Tryptophanyl-Aspartyl-Aspartate [cytosol]. Transport of TrpAspAsp, Extracellular, encoded by SLC15A1 or SLC15A2. Closed in the default model.
- H+ [extracellular] + Tryptophanyl-Glutaminyl-Glutamine [extracellular] -> H+ [cytosol] + Tryptophanyl-Glutaminyl-Glutamine [cytosol]. Transport of TrpGlnGln, Extracellular, encoded by SLC15A1 or SLC15A2. Closed in the default model.
- H+ [extracellular] + Tryptophanyl-Glutamyl-Glycine [extracellular] -> H+ [cytosol] + Tryptophanyl-Glutamyl-Glycine [cytosol]. Transport of TrpGluGly, Extracellular, encoded by SLC15A1 or SLC15A2. Closed in the default model.
- H+ [extracellular] + Tryptophanyl-Glutamyl-Leucine [extracellular] -> H+ [cytosol] + Tryptophanyl-Glutamyl-Leucine [cytosol]. Transport of TrpGluLeu, Extracellular, encoded by SLC15A1 or SLC15A2. Closed in the default model.
- H+ [extracellular] + Tryptophanyl-Glutamyl-Proline [extracellular] -> H+ [cytosol] + Tryptophanyl-Glutamyl-Proline [cytosol]. Transport of TrpGluPro, Extracellular, encoded by SLC15A1 or SLC15A2. Closed in the default model.
- H+ [extracellular] + Tryptophanyl-Glutamyl-Tyrosine [extracellular] -> H+ [cytosol] + Tryptophanyl-Glutamyl-Tyrosine [cytosol]. Transport of TrpGlutyr, Extracellular, encoded by SLC15A1 or SLC15A2. Closed in the default model.
- H+ [extracellular] + Tryptophanyl-Glycyl-Leucine [extracellular] -> H+ [cytosol] + Tryptophanyl-Glycyl-Leucine [cytosol]. Transport of TrpGlyLeu, Extracellular, encoded by SLC15A1 or SLC15A2. Closed in the default model.
- H+ [extracellular] + Tryptophanyl-Glycyl-Phenylalanine [extracellular] -> H+ [cytosol] + Tryptophanyl-Glycyl-Phenylalanine [cytosol]. Transport of TrpGlyPhe, Extracellular, encoded by SLC15A1 or SLC15A2. Closed in the default model.
- H+ [extracellular] + Tryptophanyl-Glycyl-Valine [extracellular] -> H+ [cytosol] + Tryptophanyl-Glycyl-Valine [cytosol]. Transport of TrpGlyVal, Extracellular, encoded by SLC15A1 or SLC15A2. Closed in the default model.
- H+ [extracellular] + Tryptophanyl-Histidyl-Methionine [extracellular] -> H+ [cytosol] + Tryptophanyl-Histidyl-Methionine [cytosol]. Transport of TrpHisMet, Extracellular, encoded by SLC15A1 or SLC15A2. Closed in the default model.
- H+ [extracellular] + Tryptophanyl-Isoleucyl-Lysine [extracellular] -> H+ [cytosol] + Tryptophanyl-Isoleucyl-Lysine [cytosol]. Transport of TrpIleLys, Extracellular, encoded by SLC15A1 or SLC15A2. Closed in the default model.
- H+ [extracellular] + Tryptophanyl-Isoleucyl-Tryptophan [extracellular] -> H+ [cytosol] + Tryptophanyl-Isoleucyl-Tryptophan [cytosol]. Transport of TrpIleTrp, Extracellular, encoded by SLC15A1 or SLC15A2. Closed in the default model.
- H+ [extracellular] + Tryptophanyl-Leucyl-Valine [extracellular] -> H+ [cytosol] + Tryptophanyl-Leucyl-Valine [cytosol]. Transport of TrpLeuVal, Extracellular, encoded by SLC15A1 or SLC15A2. Closed in the default model.
- H+ [extracellular] + Tryptophanyl-Lysine [extracellular] -> H+ [cytosol] + Tryptophanyl-Lysine [cytosol]. Transport of TrpLys, Extracellular, encoded by SLC15A1 or SLC15A2. Closed in the default model.
- H+ [extracellular] + Tryptophanyl-Methionyl-Arginine [extracellular] -> H+ [cytosol] + Tryptophanyl-Methionyl-Arginine [cytosol]. Transport of TrpMetArg, Extracellular, encoded by SLC15A1 or SLC15A2. Closed in the default model.
- H+ [extracellular] + Tryptophanyl-Methionyl-Valine [extracellular] -> H+ [cytosol] + Tryptophanyl-Methionyl-Valine [cytosol]. Transport of TrpMetVal, Extracellular, encoded by SLC15A1 or SLC15A2. Closed in the default model.
- H+ [extracellular] + Tryptophanyl-Phenylalanine [extracellular] -> H+ [cytosol] + Tryptophanyl-Phenylalanine [cytosol]. Transport of TrpPhe, Extracellular, encoded by SLC15A1 or SLC15A2. Closed in the default model.
- H+ [extracellular] + Tryptophanyl-Prolyl-Glycine [extracellular] -> H+ [cytosol] + Tryptophanyl-Prolyl-Glycine [cytosol]. Transport of TrpProGly, Extracellular, encoded by SLC15A1 or SLC15A2. Closed in the default model.
- H+ [extracellular] + Tryptophanyl-Prolyl-Leucine [extracellular] -> H+ [cytosol] + Tryptophanyl-Prolyl-Leucine [cytosol]. Transport of TrpProLeu, Extracellular, encoded by SLC15A1 or SLC15A2. Closed in the default model.
- H+ [extracellular] + Tryptophanyl-Prolyl-Valine [extracellular] -> H+ [cytosol] + Tryptophanyl-Prolyl-Valine [cytosol]. Transport of TrpProVal, Extracellular, encoded by SLC15A1 or SLC15A2. Closed in the default model.
- H+ [extracellular] + Tryptophanyl-Seryl-Tyrosine [extracellular] -> H+ [cytosol] + Tryptophanyl-Seryl-Tyrosine [cytosol]. Transport of TrpSertyr, Extracellular, encoded by SLC15A1 or SLC15A2. Closed in the default model.
- H+ [extracellular] + Tryptophanyl-Threonyl-Glutamate [extracellular] -> H+ [cytosol] + Tryptophanyl-Threonyl-Glutamate [cytosol]. Transport of TrpThrGlu, Extracellular, encoded by SLC15A1 or SLC15A2. Closed in the default model.
- H+ [extracellular] + Tryptophanyl-Threonyl-Isoleucine [extracellular] -> H+ [cytosol] + Tryptophanyl-Threonyl-Isoleucine [cytosol]. Transport of TrpThrIle, Extracellular, encoded by SLC15A1 or SLC15A2. Closed in the default model.
- H+ [extracellular] + Tryptophanyl-Threonyl-Tyrosine [extracellular] -> H+ [cytosol] + Tryptophanyl-Threonyl-Tyrosine [cytosol]. Transport of TrpThrtyr, Extracellular, encoded by SLC15A1 or SLC15A2. Closed in the default model.
- H+ [extracellular] + Tryptophanyl-Tyrosyl-Glutamine [extracellular] -> H+ [cytosol] + Tryptophanyl-Tyrosyl-Glutamine [cytosol]. Transport of TrptyrGln, Extracellular, encoded by SLC15A1 or SLC15A2. Closed in the default model.
- H+ [extracellular] + Tryptophanyl-Tyrosyl-Tyrosine [extracellular] -> H+ [cytosol] + Tryptophanyl-Tyrosyl-Tyrosine [cytosol]. Transport of Trptyrtyr, Extracellular, encoded by SLC15A1 or SLC15A2. Closed in the default model.
- H+ [extracellular] + Tryptophanyl-Valyl-Aspartate [extracellular] -> H+ [cytosol] + Tryptophanyl-Valyl-Aspartate [cytosol]. Transport of TrpValAsp, Extracellular, encoded by SLC15A1 or SLC15A2. Closed in the default model.
- H+ [extracellular] + Tyrosyl-Alanine [extracellular] -> H+ [cytosol] + Tyrosyl-Alanine [cytosol]. Transport of TyrAla, Extracellular, encoded by SLC15A1 or SLC15A2. Closed in the default model.
- H+ [extracellular] + Tyrosyl-Alaninyl-Phenylalanine [extracellular] -> H+ [cytosol] + Tyrosyl-Alaninyl-Phenylalanine [cytosol]. Transport of TyrAlaPhe, Extracellular, encoded by SLC15A1 or SLC15A2. Closed in the default model.
- H+ [extracellular] + Tyrosyl-Arginyl-Glutamate [extracellular] -> H+ [cytosol] + Tyrosyl-Arginyl-Glutamate [cytosol]. Transport of TyrArgGlu, Extracellular, encoded by SLC15A1 or SLC15A2. Closed in the default model.
- H+ [extracellular] + Tyrosyl-Arginyl-Serine [extracellular] -> H+ [cytosol] + Tyrosyl-Arginyl-Serine [cytosol]. Transport of TyrArgSer, Extracellular, encoded by SLC15A1 or SLC15A2. Closed in the default model.
- H+ [extracellular] + Tyrosyl-Aspartyl-Arginine [extracellular] -> H+ [cytosol] + Tyrosyl-Aspartyl-Arginine [cytosol]. Transport of TyrAspArg, Extracellular, encoded by SLC15A1 or SLC15A2. Closed in the default model.
- H+ [extracellular] + Tyrosyl-Cysteinyl-Glycine [extracellular] -> H+ [cytosol] + Tyrosyl-Cysteinyl-Glycine [cytosol]. Transport of TyrCysGly, Extracellular, encoded by SLC15A1 or SLC15A2. Closed in the default model.
- H+ [extracellular] + Tyrosyl-Cysteinyl-Threonine [extracellular] -> H+ [cytosol] + Tyrosyl-Cysteinyl-Threonine [cytosol]. Transport of TyrCysThr, Extracellular, encoded by SLC15A1 or SLC15A2. Closed in the default model.
- H+ [extracellular] + Tyrosyl-Glutamate [extracellular] -> H+ [cytosol] + Tyrosyl-Glutamate [cytosol]. Transport of TyrGlu, Extracellular, encoded by SLC15A1 or SLC15A2. Closed in the default model.
- H+ [extracellular] + Tyrosyl-Leucyl-Arginine [extracellular] -> H+ [cytosol] + Tyrosyl-Leucyl-Arginine [cytosol]. Transport of TyrLeuArg, Extracellular, encoded by SLC15A1 or SLC15A2. Closed in the default model.
- H+ [extracellular] + Tyrosyl-Phenylalanyl-Tyrosine [extracellular] -> H+ [cytosol] + Tyrosyl-Phenylalanyl-Tyrosine [cytosol]. Transport of TyrPhetyr, Extracellular, encoded by SLC15A1 or SLC15A2. Closed in the default model.
- H+ [extracellular] + Tyrosyl-Threonine [extracellular] -> H+ [cytosol] + Tyrosyl-Threonine [cytosol]. Transport of TyrThr, Extracellular, encoded by SLC15A1 or SLC15A2. Closed in the default model.
- H+ [extracellular] + Tyrosyl-Tryptophanyl-Phenylalanine [extracellular] -> H+ [cytosol] + Tyrosyl-Tryptophanyl-Phenylalanine [cytosol]. Transport of TyrTrpPhe, Extracellular, encoded by SLC15A1 or SLC15A2. Closed in the default model.
- H+ [extracellular] + Tyrosyl-Tyrosine [extracellular] -> H+ [cytosol] + Tyrosyl-Tyrosine [cytosol]. Transport of Tyrtyr, Extracellular, encoded by SLC15A1 or SLC15A2. Closed in the default model.
- H+ [extracellular] + Tyrosyl-Valyl-Methionine [extracellular] -> H+ [cytosol] + Tyrosyl-Valyl-Methionine [cytosol]. Transport of TyrValMet, Extracellular, encoded by SLC15A1 or SLC15A2. Closed in the default model.
- H+ [extracellular] + Valyl-Arginyl-Glycine [extracellular] -> H+ [cytosol] + Valyl-Arginyl-Glycine [cytosol]. Transport of ValArgGly, Extracellular, encoded by SLC15A1 or SLC15A2. Closed in the default model.
- H+ [extracellular] + Valyl-Histidyl-Asparagine [extracellular] -> H+ [cytosol] + Valyl-Histidyl-Asparagine [cytosol]. Transport of ValHisAsn, Extracellular, encoded by SLC15A1 or SLC15A2. Closed in the default model.
- H+ [extracellular] + Valyl-Leucyl-Phenylalanine [extracellular] -> H+ [cytosol] + Valyl-Leucyl-Phenylalanine [cytosol]. Transport of ValLeuPhe, Extracellular, encoded by SLC15A1 or SLC15A2. Closed in the default model.
- H+ [extracellular] + Valyl-Lysyl-Tyrosine [extracellular] -> H+ [cytosol] + Valyl-Lysyl-Tyrosine [cytosol]. Transport of ValLystyr, Extracellular, encoded by SLC15A1 or SLC15A2. Closed in the default model.
- H+ [extracellular] + Valyl-Phenylalanyl-Arginine [extracellular] -> H+ [cytosol] + Valyl-Phenylalanyl-Arginine [cytosol]. Transport of ValPheArg, Extracellular, encoded by SLC15A1 or SLC15A2. Closed in the default model.
- H+ [extracellular] + Valyl-Prolyl-Tryptophan [extracellular] -> H+ [cytosol] + Valyl-Prolyl-Tryptophan [cytosol]. Transport of ValProTrp, Extracellular, encoded by SLC15A1 or SLC15A2. Closed in the default model.

Subsystem: Transport reactions